Generated by homology with MetaCyc database (JunGeng/Microbiota-D3): mycolyl-arabinogalactan-peptidoglycan complex biosynthesis
Organism: Bifidobacterium pseudocatenulatum DSM 20438 = JCM 1200 = LMG 10505
3 reactions and 3 genes.

1. decaprenol-monophosphate-N-acetylglucosaminyltransferase (RXN-6380), EC 2.7.8.35
   trans,octacis-decaprenyl phosphate + UDP-N-acetyl-alpha-D-glucosamine → N-acetyl-alpha-D-glucosaminyl-diphospho-trans,octacis-decaprenol + UMP  (system)
   Genes: BBPC_RS02475 [WP_004219742.1]
   Rhea 34072

2. UDP-glucose 4-epimerase;UDP-galactose 4-epimerase;UDP-D-glucose/UDP-D-galactose 4-epimerase;UDP-glucose-4-epimerase (UDPGLUCEPIM-RXN), EC 5.1.3.2
   UDP-alpha-D-glucose ⇌ UDP-alpha-D-galactose  (system)
   Genes: galE [WP_004219900.1]
   Rhea 22171; KEGG R00291

3. UDP-galactopyranose mutase (GALPMUT-RXN), EC 5.4.99.9
   UDP-alpha-D-galactose ⇌ UDP-alpha-D-galactofuranose  (system)
   Genes: glf [WP_004220268.1]
   Rhea 24135; KEGG R00505